Starch and sucrose metabolism in Clostridium sp. L2-50
Subsystem of 411489.0 (lanl/friendlyNets), a genome-scale metabolic model of Clostridium sp. L2-50. It holds 9 reactions and 11 genes.
The model file names no subsystems; reactions are grouped by the subsystem or pathway that their identifiers have in BiGG, VMH, KEGG or MetaCyc, so a group may be only a fragment of its pathway.

reaction | equation | compartment | EC | gene rule | PMID
rxn00022_c0: maltose glucohydrolase | Maltose + H2O → 2 D-Glucose | cytosol | 3.2.1.20 | EDO58565.1 | -
rxn08127_c0: Amylomaltase (maltotetraose) | Maltose + Maltotetraose ⇌ D-Glucose + Maltopentaose | cytosol | 2.4.1.25, 2.4.1.8, 3.2.1.20 | EDO57193.1 | -
rxn01132_c0: Maltose:phosphate 1-beta-D-glucosyltransferase | Phosphate + Maltose ⇌ beta-D-Glucose 1-phosphate + D-Glucose | cytosol | 2.4.1.8 | EDO58298.1 or EDO56661.1 | -
rxn08128_c0: Amylomaltase (maltopentaose) | Maltose + Maltopentaose ⇌ Maltohexaose + D-Glucose | cytosol | 2.4.1.25, 2.4.1.8, 3.2.1.20 | EDO57193.1 | -
rxn08126_c0: Amylomaltase (maltotriose) | Amylotriose + Maltose ⇌ D-Glucose + Maltotetraose | cytosol | 2.4.1.25, 2.4.1.8, 3.2.1.20 | EDO57193.1 | -
rxn00698_c0: cellobiose:phosphate alpha-D-glucosyltransferase | Phosphate + CELB ⇌ D-Glucose + Glucose-1-phosphate | cytosol | 2.4.1.20 | EDO58303.1 | -
rxn00695_c0: ATP:alpha-D-glucose-1-phosphate adenylyltransferase | ATP + Glucose-1-phosphate → ADPglucose + PPi | cytosol | 2.7.7.27 | EDO56953.1 or EDO56954.1 | -
rxn00577_c0: sucrose:phosphate alpha-D-glucosyltransferase | Phosphate + Sucrose ⇌ D-Fructose + Glucose-1-phosphate | cytosol | 2.4.1.7 | EDO56674.1 | -
rxn00222_c0: cellobiose glucohydrolase | CELB + H2O → 2 D-Glucose | cytosol | 3.2.1.21, 3.2.1.74 | EDO56891.1 or EDO58892.1 or EDO57841.1 | -